One subsystem of AGORA2 Staphylococcus aureus subsp aureus D139, a genome-scale metabolic model of Staphylococcus aureus subsp aureus D139, version 2.01: 188 reactions and 152 genes (part 2 of 2).

- ATP [cytosol] + Glycylphenylalanine [extracellular space] + H2O [cytosol] -> ADP [cytosol] + Glycylphenylalanine [cytosol] + H+ [cytosol] + phosphate [cytosol]. Glycyl-L-phenylalanine transport via ABC system, encoded by (SATG_RS07935 or SATG_RS18180 or SATG_RS18185) or (SATG_RS07965 or SATG_RS07925) or (SATG_RS07950 or SATG_RS07930) or SATG_RS16260 or (SATG_RS04475 or SATG_RS07945 or SATG_RS07940).
- ATP [cytosol] + Glycylproline [extracellular space] + H2O [cytosol] -> ADP [cytosol] + Glycylproline [cytosol] + H+ [cytosol] + phosphate [cytosol]. Glycyl-L-proline transport via ABC system, encoded by (SATG_RS18180 or SATG_RS18185 or SATG_RS07935) or (SATG_RS07925 or SATG_RS07965) or (SATG_RS07950 or SATG_RS07930) or SATG_RS16260 or (SATG_RS07940 or SATG_RS04475 or SATG_RS07945).
- ATP [cytosol] + Glycyl-L-tyrosine [extracellular space] + H2O [cytosol] -> ADP [cytosol] + Glycyl-L-tyrosine [cytosol] + H+ [cytosol] + phosphate [cytosol]. Glycyl-L-tyrosine transport via ABC system, encoded by (SATG_RS18180 or SATG_RS18185 or SATG_RS07935) or (SATG_RS07925 or SATG_RS07965) or (SATG_RS07950 or SATG_RS07930) or SATG_RS16260 or (SATG_RS07940 or SATG_RS07945 or SATG_RS04475).
- Glycine [extracellular space] + H+ [extracellular space] <-> Glycine [cytosol] + H+ [cytosol]. Glycine Reversible Transport via Proton Symport, encoded by 585152.3.1687_7.peg or 585152.3.2426_7.peg.
- H2O [extracellular space] <-> H2O [cytosol]. H2O Transport via Diffusion, no gene assigned.
- Hydrogen sulfide [extracellular space] <-> Hydrogen sulfide [cytosol]. h2s transport (diffusion), no gene assigned.
- ATP [cytosol] + H2O [cytosol] + Protoheme [extracellular space] -> ADP [cytosol] + H+ [cytosol] + Protoheme [cytosol] + phosphate [cytosol]. Heme transport via ABC system (EC 3.6.3.41), encoded by SATG_RS14710 and (SATG_RS08180 or SATG_RS03910 or SATG_RS14715) and SATG_RS14705.
- ATP [cytosol] + H2O [cytosol] + Hg2+ [cytosol] -> ADP [cytosol] + H+ [cytosol] + Hg2+ [extracellular space] + phosphate [cytosol]. Mercury (Hg+2) ABC transporter, encoded by SATG_RS16725 or SATG_RS17880.
- L-histidine [cytosol] <-> L-histidine [extracellular space]. Transport of L-Histidine by Y+ Transporter, encoded by 585152.3.2294_16.peg.
- 4-Amino-5-hydroxymethyl-2-methylpyrimidine [extracellular space] + ATP [cytosol] + H2O [cytosol] -> 4-Amino-5-hydroxymethyl-2-methylpyrimidine [cytosol] + ADP [cytosol] + H+ [cytosol] + phosphate [cytosol]. Hydroxymethylpyrimidine transport via ABC, encoded by 585152.3.924_28.peg or 585152.3.925_29.peg.
- H+ [extracellular space] + L-isoleucine [extracellular space] <-> H+ [cytosol] + L-isoleucine [cytosol]. L-isoleucine reversible transport via proton symport, encoded by SATG_RS04245 or SATG_RS10130 or SATG_RS04835.
- L-isoleucine [extracellular space] + Sodium [extracellular space] -> L-isoleucine [cytosol] + Sodium [cytosol]. Transport of L-Isoleucine  via Sodium Symport, encoded by 585152.3.1388_27.peg or 585152.3.217_27.peg.
- H+ [extracellular space] + Inosine [extracellular space] <-> H+ [cytosol] + Inosine [cytosol]. Inosine Transport in via Proton Symport, Reversible, encoded by SATG_RS05945.
- Lactose [extracellular space] + Phosphoenolpyruvate [cytosol] -> Lactose 6-phosphate [cytosol] + Pyruvate [cytosol]. Lactose transport via PEP:Pyr PTS (EC 2.8.3.1), encoded by SATG_RS14790 or SATG_RS14795 or SATG_RS14790.
- H+ [extracellular space] + L-leucine [extracellular space] <-> H+ [cytosol] + L-leucine [cytosol]. L-leucine reversible transport via proton symport, encoded by SATG_RS04245 or SATG_RS10130 or SATG_RS04835.
- L-leucine [extracellular space] + Sodium [extracellular space] -> L-leucine [cytosol] + Sodium [cytosol]. Transport of L-Leucine via Sodium Symport, encoded by 585152.3.1388_27.peg or 585152.3.217_27.peg.
- H+ [extracellular space] + L-lactate [extracellular space] <-> H+ [cytosol] + L-lactate [cytosol]. L-Lactate Reversible Transport via Proton Symport, encoded by SATG_RS15715 or SATG_RS03885.
- L-malate [extracellular space] + Sodium [extracellular space] <-> L-malate [cytosol] + Sodium [cytosol]. na1[c]/malate symporter, encoded by SATG_RS17430.
- H+ [extracellular space] + L-malate [extracellular space] <-> H+ [cytosol] + L-malate [cytosol]. L-malate reversible transport via proton symport, encoded by SATG_RS17430.
- ATP [cytosol] + H2O [cytosol] + Maltohexaose [extracellular space] -> ADP [cytosol] + H+ [cytosol] + Maltohexaose [cytosol] + phosphate [cytosol]. maltohexaose transport via ABC system, encoded by SATG_RS04360 or SATG_RS04365 or SATG_RS04350 or SATG_RS04355.
- ATP [cytosol] + H2O [cytosol] + maltotriose [extracellular space] -> ADP [cytosol] + H+ [cytosol] + maltotriose [cytosol] + phosphate [cytosol]. Maltotriose transport via ABC system (EC 3.6.3), encoded by SATG_RS04365 and SATG_RS04350 and SATG_RS04355 and SATG_RS04360.
- ATP [cytosol] + H2O [cytosol] + Maltose [extracellular space] -> ADP [cytosol] + H+ [cytosol] + Maltose [cytosol] + phosphate [cytosol]. maltose transport via ABC system (EC 3.6.3.19), encoded by SATG_RS04350 or SATG_RS04350 or (SATG_RS04355 and SATG_RS04360 and SATG_RS04365).
- Maltose [extracellular space] + Phosphoenolpyruvate [cytosol] -> Maltose 6-phosphate [cytosol] + Pyruvate [cytosol]. maltose transport via PEP:Pyr PTS, encoded by SATG_RS04510 and SATG_RS04510 and unknown gene and SATG_RS08415.
- D-Mannose 6-phosphate [extracellular space] + 2 phosphate [cytosol] -> D-Mannose 6-phosphate [cytosol] + 2 phosphate [extracellular space]. Mannose-6-phosphate transport via phosphate antiport, encoded by SATG_RS04390.
- ATP [cytosol] + H2O [cytosol] + D-Mannose [extracellular space] -> ADP [cytosol] + H+ [cytosol] + D-Mannose [cytosol] + phosphate [cytosol]. mannose transport via ABC transporter, no gene assigned.
- D-Mannose [extracellular space] + Phosphoenolpyruvate [cytosol] -> D-Mannose 6-phosphate [cytosol] + Pyruvate [cytosol]. D-mannose transport via PEP:Pyr PTS, encoded by unknown gene and SATG_RS17200 and SATG_RS08415 and SATG_RS17200 and SATG_RS17200.
- ATP [cytosol] + H2O [cytosol] + L-methionyl-L-alanine [extracellular space] -> ADP [cytosol] + H+ [cytosol] + L-methionyl-L-alanine [cytosol] + phosphate [cytosol]. L-methionyl-L-alanine transport via ABC system, encoded by (SATG_RS07935 or SATG_RS18180 or SATG_RS18185) or (SATG_RS07965 or SATG_RS07925) or (SATG_RS07930 or SATG_RS07950) or SATG_RS16260 or (SATG_RS07940 or SATG_RS04475 or SATG_RS07945).
- ATP [cytosol] + H2O [cytosol] + D-Methionine [extracellular space] -> ADP [cytosol] + H+ [cytosol] + D-Methionine [cytosol] + phosphate [cytosol]. D-methionine transport via ABC system, encoded by (SATG_RS05580 or SATG_RS07525) and unknown gene and (SATG_RS07530 or SATG_RS05585).
- ATP [cytosol] + H2O [cytosol] + L-Methionine Sulfoxide [extracellular space] -> ADP [cytosol] + H+ [cytosol] + L-Methionine Sulfoxide [cytosol] + phosphate [cytosol]. L-methionine S-oxide transport via ABC system, encoded by (SATG_RS05585 or SATG_RS07530) and unknown gene and (SATG_RS07525 or SATG_RS05580).
- ATP [cytosol] + H2O [cytosol] + L-methionine-R-sulfoxide [extracellular space] -> ADP [cytosol] + H+ [cytosol] + L-methionine-R-sulfoxide [cytosol] + phosphate [cytosol]. L-methionine R-oxide transport via ABC system, encoded by (SATG_RS07525 or SATG_RS05580) and unknown gene and (SATG_RS05585 or SATG_RS07530).
- ATP [cytosol] + H2O [cytosol] + L-methionine [extracellular space] -> ADP [cytosol] + H+ [cytosol] + L-methionine [cytosol] + phosphate [cytosol]. L-methionine transport via ABC system, encoded by 585152.3.374_23.peg or 585152.3.376_25.peg or 585152.3.749_23.peg or 585152.3.750_24.peg or 585152.3.751_25.peg.
- H+ [extracellular space] + L-methionine [extracellular space] <-> H+ [cytosol] + L-methionine [cytosol]. L-methionine reversible transport via proton symport, encoded by 585152.3.2304.peg.
- Menaquinone 8 [cytosol] <-> Menaquinone 8 [extracellular space]. Menaquinone Secretion/ Uptake (Menaquinone 8), no gene assigned.
- D-Mannitol [extracellular space] + Phosphoenolpyruvate [cytosol] -> D-Mannitol 1-phosphate [cytosol] + Pyruvate [cytosol]. mannitol transport via PEP:Pyr PTS, encoded by SATG_RS14580 and SATG_RS14590 and SATG_RS14580 and unknown gene and SATG_RS08415.
- ATP [cytosol] + H2O [cytosol] + Mn2+ [extracellular space] -> ADP [cytosol] + H+ [cytosol] + Mn2+ [cytosol] + phosphate [cytosol]. manganese transport via ABC system (EC 3.6.3.35), encoded by unknown gene and SATG_RS06565 and SATG_RS06555 and SATG_RS06560.
- H+ [extracellular space] + Mn2+ [extracellular space] -> H+ [cytosol] + Mn2+ [cytosol]. manganese transport in via proton symport, encoded by SATG_RS08525.
- Menaquinone 7 [cytosol] -> Menaquinone 7 [extracellular space]. Menaquinone 7 secretion, no gene assigned.
- H+ [cytosol] + Nicotinate [cytosol] <-> H+ [extracellular space] + Nicotinate [extracellular space]. Nicotinic acid transport by proton symport reversible, no gene assigned.
- H+ [extracellular space] + Sodium [cytosol] -> H+ [cytosol] + Sodium [extracellular space]. sodium transport out via proton antiport, encoded by (SATG_RS08035 or SATG_RS16095) or ((SATG_RS16095 or SATG_RS08035) and unknown gene).
- H+ [cytosol] + Nicotinamide [cytosol] <-> H+ [extracellular space] + Nicotinamide [extracellular space]. Nicotinamide transport by proton symport reversible, no gene assigned.
- Ammonium [extracellular space] <-> Ammonium [cytosol]. Transport of Ammonium ion (EC 3.2.1.18), no gene assigned.
- ATP [cytosol] + H2O [cytosol] + nickel [extracellular space] -> ADP [cytosol] + H+ [cytosol] + nickel [cytosol] + phosphate [cytosol]. nickel transport via ABC system (EC 3.6.3.24), encoded by SATG_RS17445.
- H+ [extracellular space] + Nitrate [extracellular space] -> H+ [cytosol] + Nitrate [cytosol]. nitrate transport in via proton symport, encoded by SATG_RS15830.
- O2 [extracellular space] -> O2 [cytosol]. O2 transport in via diffusion, no gene assigned.
- ATP [cytosol] + H2O [cytosol] + Lead [cytosol] -> ADP [cytosol] + H+ [cytosol] + Lead [extracellular space] + phosphate [cytosol]. Lead (Pb+2) ABC transporter, encoded by SATG_RS17880 or SATG_RS16725.
- Pimelate [extracellular space] <-> Pimelate [cytosol]. pimelate transport via diffusion, reversible, no gene assigned.
- ATP [cytosol] + H2O [cytosol] + phosphate [extracellular space] -> ADP [cytosol] + H+ [cytosol] + 2 phosphate [cytosol]. phosphate transport via ABC system (EC 3.6.3.27), encoded by SATG_RS10025 and SATG_RS10035 and SATG_RS10030 and SATG_RS10040.
- H+ [extracellular space] + phosphate [extracellular space] -> H+ [cytosol] + phosphate [cytosol]. PIt6b irreversible, encoded by SATG_RS06725.
- 3 Sodium [extracellular space] + phosphate [extracellular space] -> 3 Sodium [cytosol] + phosphate [cytosol]. PIt7ir, encoded by SATG_RS03870.
- Sodium [extracellular space] + (R)-Pantothenate [extracellular space] -> Sodium [cytosol] + (R)-Pantothenate [cytosol]. Pantothenate sodium symporter, encoded by 585152.3.1878_1.peg.
- H+ [cytosol] + Diphosphate [cytosol] -> H+ [extracellular space] + Diphosphate [extracellular space]. Diphosphate export via proton symport, encoded by SATG_RS06725.
- L-proline [extracellular space] <-> L-proline [cytosol]. Transport of Proline via Pat4, encoded by SATG_RS0103145.
- H+ [extracellular space] + L-proline [extracellular space] -> H+ [cytosol] + L-proline [cytosol]. L proline transport in via proton symport, encoded by SATG_RS0103145.
- Sodium [extracellular space] + L-proline [extracellular space] -> Sodium [cytosol] + L-proline [cytosol]. Na+/Proline-L Symporter, encoded by SATG_RS13285.
- ATP [cytosol] + H2O [cytosol] + Putrescine [extracellular space] -> ADP [cytosol] + H+ [cytosol] + phosphate [cytosol] + Putrescine [cytosol]. Putrescine-ABC transport (EC 3.6.3.31), encoded by unknown gene and SATG_RS08500 and SATG_RS08510 and SATG_RS08495 and unknown genes and SATG_RS08505.
- H+ [extracellular space] + Riboflavin [extracellular space] <-> H+ [cytosol] + Riboflavin [cytosol]. riboflavin transport in via proton symport reversible, encoded by SATG_RS10535.
- ATP [cytosol] + H2O [cytosol] + Riboflavin [extracellular space] -> ADP [cytosol] + H+ [cytosol] + phosphate [cytosol] + Riboflavin [cytosol]. Riboflavin Transport (ATP Dependent), encoded by 585152.3.1468.peg.
- Phosphoenolpyruvate [cytosol] + Salicin [extracellular space] -> Pyruvate [cytosol] + Salicin 6-phosphate [cytosol]. salicin transport via PEP:Pyr PTS, encoded by unknown genes and SATG_RS08415 and unknown gene.
- Phosphoenolpyruvate [cytosol] + D-glucitol [extracellular space] -> Pyruvate [cytosol] + D-Sorbitol 6-phosphate [cytosol]. D sorbitol transport via PEPPyr PTS, encoded by unknown genes and SATG_RS08415.
- H+ [extracellular space] + L-serine [extracellular space] <-> H+ [cytosol] + L-serine [cytosol]. L-serine reversible transport via proton symport, encoded by SATG_RS11610 or SATG_RS16090.
- ATP [cytosol] + H2O [cytosol] + Siroheme [extracellular space] -> ADP [cytosol] + H+ [cytosol] + phosphate [cytosol] + Siroheme [cytosol]. Siroheme transport via ABC system, no gene assigned.
- H+ [extracellular space] + sulfate [extracellular space] <-> H+ [cytosol] + sulfate [cytosol]. sulfate transport in via proton symport, no gene assigned.
- ATP [cytosol] + H2O [cytosol] + Spermidine [extracellular space] -> ADP [cytosol] + H+ [cytosol] + phosphate [cytosol] + Spermidine [cytosol]. spermidine transport via ABC system (EC 3.6.3.31), encoded by unknown gene and SATG_RS08505 and unknown gene and SATG_RS08495 and unknown gene and SATG_RS08500 and SATG_RS08510.
- H+ [extracellular space] + Succinate [extracellular space] <-> H+ [cytosol] + Succinate [cytosol]. succinate transport via proton symport, no gene assigned.
- Phosphoenolpyruvate [cytosol] + Sucrose [extracellular space] -> Pyruvate [cytosol] + Sucrose 6-phosphate [cytosol]. sucrose transport via PEP:Pyr PTS (EC 2.7.1.69), encoded by SATG_RS15785 and unknown gene and SATG_RS08415 and SATG_RS15785.
- H+ [extracellular space] + Thymidine [extracellular space] <-> H+ [cytosol] + Thymidine [cytosol]. Thymidine Transport in via Proton Symport Reversible, encoded by SATG_RS05945.
- Sodium [extracellular space] + Thymidine [extracellular space] -> Sodium [cytosol] + Thymidine [cytosol]. Thymidine Transport in via Sodium Symport, encoded by SATG_RS04875.
- ATP [cytosol] + H2O [cytosol] + Thiamin [extracellular space] -> ADP [cytosol] + H+ [cytosol] + phosphate [cytosol] + Thiamin [cytosol]. thiamine transport via ABC system, encoded by unknown gene and SATG_RS08370 and SATG_RS08375.
- H+ [extracellular space] + Trimethylamine N-oxide [extracellular space] <-> H+ [cytosol] + Trimethylamine N-oxide [cytosol]. Trimethylamine N-oxide transport via proton symport, reversible, no gene assigned.
- H+ [extracellular space] + trimethylamine [extracellular space] <-> H+ [cytosol] + trimethylamine [cytosol]. Trimethylamine transport via proton symport, reversible, no gene assigned.
- Phosphoenolpyruvate [cytosol] + Trehalose [extracellular space] -> Pyruvate [cytosol] + alpha,alpha-Trehalose 6-phosphate [cytosol]. trehalose transport via PEP:Pyr PTS (EC 2.7.1.69), encoded by SATG_RS05635 and SATG_RS08415 and unknown gene and SATG_RS05635.
- H+ [extracellular space] + uracil [extracellular space] -> H+ [cytosol] + uracil [cytosol]. uracil transport in via proton symport, encoded by SATG_RS09005.
- Urea [extracellular space] <-> Urea [cytosol]. Urea Transport via Facilitate Diffusion, encoded by SATG_RS15285.
- H+ [extracellular space] + Uridine [extracellular space] <-> H+ [cytosol] + Uridine [cytosol]. Uridine Transport in via Proton Symport Reversible, encoded by SATG_RS05945.
- Sodium [extracellular space] + Uridine [extracellular space] -> Sodium [cytosol] + Uridine [cytosol]. Uridine Transport in via Sodium Symport, encoded by SATG_RS04875.
- H+ [extracellular space] + L-valine [extracellular space] <-> H+ [cytosol] + L-valine [cytosol]. L-valine reversible transport via proton symport, encoded by SATG_RS04835 or SATG_RS10130 or SATG_RS04245.
- Sodium [extracellular space] + L-valine [extracellular space] -> Sodium [cytosol] + L-valine [cytosol]. L-Valine Transport in via Sodium Symport, encoded by 585152.3.1388_27.peg or 585152.3.217_27.peg.
- H+ [extracellular space] + Xanthine [extracellular space] -> H+ [cytosol] + Xanthine [cytosol]. xanthine transport in via proton symport, encoded by 585152.3.323.peg.
- ATP [cytosol] + H2O [cytosol] + Zinc [extracellular space] -> ADP [cytosol] + H+ [cytosol] + phosphate [cytosol] + Zinc [cytosol]. zinc transport via ABC system (EC 3.6.3.5), encoded by SATG_RS10920 and unknown gene and SATG_RS10925.
- L-glutamate [extracellular space] + Sodium [extracellular space] -> L-glutamate [cytosol] + Sodium [cytosol]. Major Facilitator (Mfs) Tcdb:2.A.18.6.3, encoded by SATG_RS15600.
- formaldehyde [extracellular space] <-> formaldehyde [cytosol]. Free Diffusion, no gene assigned.
- Chloride [extracellular space] <-> Chloride [cytosol]. Major Facilitator(MFS) TCDB:2.A.1.14.6, no gene assigned.
- Adenosylcobalamin [extracellular space] + ATP [cytosol] + H2O [cytosol] -> Adenosylcobalamin [cytosol] + ADP [cytosol] + H+ [cytosol] + phosphate [cytosol]. Adenosylcobalamin transport via ABC system, encoded by 585152.3.540_55.peg.
- Adenosylcobalamin [cytosol] -> Adenosylcobalamin [extracellular space]. Release of B12 by SIMPle Diffusion, no gene assigned.
- ATP [cytosol] + Cob(I)alamin [extracellular space] + H2O [cytosol] -> ADP [cytosol] + Cob(I)alamin [cytosol] + H+ [cytosol] + phosphate [cytosol]. Cob(1)alamin transport via ABC system (EC 3.6.3.33), no gene assigned.
- Cob(I)alamin [cytosol] -> Cob(I)alamin [extracellular space]. Cobalamin secretion, no gene assigned.
- ATP [cytosol] + Cu2+ [extracellular space] + H2O [cytosol] -> ADP [cytosol] + Cu2+ [cytosol] + H+ [cytosol] + phosphate [cytosol]. Copper transport via ABC system (EC 3.6.3.4), encoded by SATG_RS17880 or SATG_RS16725.
- ATP [cytosol] + Cu2+ [cytosol] + H2O [cytosol] -> ADP [cytosol] + Cu2+ [extracellular space] + H+ [cytosol] + phosphate [cytosol]. Copper export via ATPase (EC 3.6.3, 3.6.3.4), encoded by SATG_RS17880 or SATG_RS16725.
- ATP [cytosol] + H2O [cytosol] + potassium [extracellular space] -> ADP [cytosol] + H+ [extracellular space] + potassium [cytosol] + phosphate [cytosol]. H+/K+ Gastric/Non-Gastric P-ATPase And ABC ATPase (EC 3.6.3.10, 3.6.3.12), encoded by SATG_RS14170 or SATG_RS14175 or SATG_RS14165.
- potassium [extracellular space] <-> potassium [cytosol]. potassium transport via uniport reversible (facilitated diffusion), no gene assigned.
- H+ [extracellular space] + potassium [cytosol] -> H+ [cytosol] + potassium [extracellular space]. potassium proton antiporter irreversible, encoded by SATG_RS08435.
- H+ [extracellular space] + L-lysine [extracellular space] <-> H+ [cytosol] + L-lysine [cytosol]. L-lysine reversible transport via proton symport, encoded by SATG_RS11530 or SATG_RS18350.
- H+ [extracellular space] + L-lysine [cytosol] -> H+ [cytosol] + L-lysine [extracellular space]. L-lysine transport out via proton antiport (cytoplasm to extracellular), encoded by SATG_RS07460.
- ATP [cytosol] + H2O [cytosol] + magnesium [extracellular space] -> ADP [cytosol] + H+ [cytosol] + magnesium [cytosol] + phosphate [cytosol]. magnesium transport via ABC system (EC 3.6.3.2), no gene assigned.
- magnesium [cytosol] <-> magnesium [extracellular space]. magnesium transport in/out via permease (no H+), encoded by SATG_RS15780 or SATG_RS15610.
- H+ [extracellular space] + Nitrite [extracellular space] <-> H+ [cytosol] + Nitrite [cytosol]. nitrite transport in via proton symport, reversible, encoded by SATG_RS15895 or SATG_RS15830.
- Nitrite [cytosol] + Nitrate [extracellular space] -> Nitrite [extracellular space] + Nitrate [cytosol]. nitrate transport in via nitrite antiport, encoded by 585152.3.2375_9.peg.
- ATP [cytosol] + H2O [cytosol] + D-ribose [cytosol] -> ADP [cytosol] + H+ [cytosol] + phosphate [cytosol] + D-ribose [extracellular space]. D-ribose transport out via ABC system, encoded by unknown genes and SATG_RS04665 and unknown gene.
- ATP [cytosol] + H2O [cytosol] + D-ribose [extracellular space] -> ADP [cytosol] + H+ [cytosol] + phosphate [cytosol] + D-ribose [cytosol]. D-ribose transport via ABC system (EC 3.6.3.17), encoded by unknown genes and SATG_RS04665.

Subsystem: Transport, extracellular